Pathway: Microbial metabolism in diverse environments - Streptomyces seoulensis (part 1 of 2)
KEGG pathway sseo01120
Organism: Streptomyces seoulensis (Prokaryotes > Bacteria > Actinomycetota > Streptomyces)
Genes are placed on KEGG's reference pathway by orthology. The organism may not use every step.
Class: Pathway map

Pentose phosphate pathway (Pentose phosphate cycle) (module M00004, complete in this genome):
Step 1: beta-D-Glucose 6-phosphate <=> D-Glucono-1,5-lactone 6-phosphate. beta-D-Glucose 6-phosphate + NADP+ <=> D-Glucono-1,5-lactone 6-phosphate + NADPH + H+ (R02736, EC 1.1.1.363, 1.1.1.49). Catalysed by glucose-6-phosphate 1-dehydrogenase: D0Z67_06515, D0Z67_24390, D0Z67_28410. Alternatively: beta-D-Glucose 6-phosphate + NAD+ <=> D-Glucono-1,5-lactone 6-phosphate + NADH + H+ (R10907, EC 1.1.1.363). Catalysed by glucose-6-phosphate 1-dehydrogenase: D0Z67_06515, D0Z67_24390, D0Z67_28410.
Step 2: D-Glucono-1,5-lactone 6-phosphate <=> 6-Phospho-D-gluconate. D-Glucono-1,5-lactone 6-phosphate + H2O <=> 6-Phospho-D-gluconate (R02035, EC 3.1.1.31). Catalysed by 6-phosphogluconolactonase: pgl (D0Z67_06525); 6-phosphogluconolactonase: D0Z67_27580.
Step 3: 6-Phospho-D-gluconate <=> D-Ribulose 5-phosphate. 6-Phospho-D-gluconate + NADP+ <=> D-Ribulose 5-phosphate + CO2 + NADPH + H+ (R01528, EC 1.1.1.44). Catalysed by 6-phosphogluconate dehydrogenase: gnd (D0Z67_14625), gnd (D0Z67_24375), D0Z67_26095. Alternatively: 6-Phospho-D-gluconate + NAD+ <=> D-Ribulose 5-phosphate + CO2 + NADH + H+ (R10221, EC 1.1.1.343). Catalysed by 6-phosphogluconate dehydrogenase: gnd, D0Z67_26095.
Step 4: D-Ribulose 5-phosphate <=> D-Xylulose 5-phosphate (R01529, EC 5.1.3.1). Catalysed by ribulose-phosphate 3-epimerase: rpe (D0Z67_04240).
Step 5: From the product of step 3: D-Ribulose 5-phosphate <=> D-Ribose 5-phosphate. D-Ribose 5-phosphate <=> D-Ribulose 5-phosphate (R01056, EC 5.3.1.6). Catalysed by ribose 5-phosphate isomerase B: D0Z67_00920, D0Z67_09560.
Step 6: D-Ribose 5-phosphate + D-Xylulose 5-phosphate <=> Sedoheptulose 7-phosphate + D-Glyceraldehyde 3-phosphate. Sedoheptulose 7-phosphate + D-Glyceraldehyde 3-phosphate <=> D-Ribose 5-phosphate + D-Xylulose 5-phosphate (R01641, EC 2.2.1.1). Catalysed by transketolase: D0Z67_06505, D0Z67_24140, D0Z67_24400, D0Z67_25025, D0Z67_25030.
Step 7: Sedoheptulose 7-phosphate + D-Glyceraldehyde 3-phosphate <=> D-Erythrose 4-phosphate + D-Fructose 6-phosphate (R08575, EC 2.2.1.2). Catalysed by transaldolase: tal (D0Z67_06510), D0Z67_23770, D0Z67_23800, tal (D0Z67_24395).
Step 8: D-Erythrose 4-phosphate + D-Xylulose 5-phosphate <=> D-Fructose 6-phosphate + D-Glyceraldehyde 3-phosphate. D-Fructose 6-phosphate + D-Glyceraldehyde 3-phosphate <=> D-Erythrose 4-phosphate + D-Xylulose 5-phosphate (R01067, EC 2.2.1.1). Catalysed by transketolase: D0Z67_06505, D0Z67_24140, D0Z67_24400, D0Z67_25025, D0Z67_25030.
Step 9: D-Fructose 6-phosphate <=> alpha-D-Glucose 6-phosphate. alpha-D-Glucose 6-phosphate <=> D-Fructose 6-phosphate (R13199, EC 5.3.1.9). Catalysed by glucose-6-phosphate isomerase: D0Z67_06535, D0Z67_24380.
Step 10: alpha-D-Glucose 6-phosphate <=> beta-D-Glucose 6-phosphate (R02739, EC 5.3.1.9). Catalysed by glucose-6-phosphate isomerase: D0Z67_06535, D0Z67_24380.

Ectoine biosynthesis, aspartate => ectoine (module M00033, complete in this genome):
Step 1: L-Aspartate <=> 4-Phospho-L-aspartate. ATP + L-Aspartate <=> ADP + 4-Phospho-L-aspartate (R00480, EC 2.7.2.4). Catalysed by aspartate kinase: D0Z67_15650.
Step 2: 4-Phospho-L-aspartate <=> L-Aspartate 4-semialdehyde. L-Aspartate 4-semialdehyde + Orthophosphate + NADP+ <=> 4-Phospho-L-aspartate + NADPH + H+ (R02291, EC 1.2.1.11). Catalysed by aspartate-semialdehyde dehydrogenase: D0Z67_09610, D0Z67_15655.
Step 3: L-Aspartate 4-semialdehyde <=> L-2,4-Diaminobutanoate. L-Glutamate + L-Aspartate 4-semialdehyde <=> 2-Oxoglutarate + L-2,4-Diaminobutanoate (R06977, EC 2.6.1.76). Catalysed by diaminobutyrate-2-oxoglutarate transaminase: ectB (D0Z67_06285), D0Z67_22020.
Step 4: L-2,4-Diaminobutanoate <=> N(gamma)-Acetyldiaminobutyrate. L-2,4-Diaminobutanoate + Acetyl-CoA <=> N(gamma)-Acetyldiaminobutyrate + CoA (R06978, EC 2.3.1.178). Catalysed by L-2,4-diaminobutyric acid acetyltransferase: ectA (D0Z67_06280).
Step 5: N(gamma)-Acetyldiaminobutyrate <=> Ectoine. N(gamma)-Acetyldiaminobutyrate <=> H2O + Ectoine (R06979, EC 4.2.1.108). Catalysed by L-ectoine synthase: D0Z67_06290.

Assimilatory sulfate reduction, sulfate => H2S (module M00176, complete in this genome):
Step 1: Sulfate <=> Adenylyl sulfate. ATP + Sulfate <=> Diphosphate + Adenylyl sulfate (R00529, EC 2.7.7.4). Catalysed by sulfate adenylyltransferase subunit 1: D0Z67_23285, D0Z67_23840; sulfate adenylyltransferase subunit 2: cysD (D0Z67_23290), cysD (D0Z67_23835).
Step 2: Adenylyl sulfate <=> 3'-Phosphoadenylyl sulfate. ATP + Adenylyl sulfate <=> ADP + 3'-Phosphoadenylyl sulfate (R00509, EC 2.7.1.25). Catalysed by adenylylsulfate kinase: cysC (D0Z67_23295), cysC (D0Z67_23830).
Step 3: 3'-Phosphoadenylyl sulfate <=> Sulfite. Thioredoxin + 3'-Phosphoadenylyl sulfate <=> Thioredoxin disulfide + Sulfite + Adenosine 3',5'-bisphosphate (R02021, EC 1.8.4.8). Catalysed by phosphoadenosine phosphosulfate reductase: D0Z67_23300.
Step 4: Sulfite <=> Hydrogen sulfide. Hydrogen sulfide + 6 Oxidized ferredoxin + 3 H2O <=> Sulfite + 6 Reduced ferredoxin + 6 H+ (R00859, EC 1.8.7.1). Catalysed by sulfite reductase (ferredoxin): D0Z67_23310.

Phosphate acetyltransferase-acetate kinase pathway, acetyl-CoA => acetate (module M00579, complete in this genome):
Step 1: Acetyl-CoA <=> Acetyl phosphate. Acetyl-CoA + Orthophosphate <=> CoA + Acetyl phosphate (R00230, EC 2.3.1.8). Catalysed by phosphate acetyltransferase: D0Z67_20245.
Step 2: Acetyl phosphate <=> Acetate. ATP + Acetate <=> ADP + Acetyl phosphate (R00315, EC 2.7.2.1). Catalysed by acetate kinase: D0Z67_20240.

CAM (Crassulacean acid metabolism), dark (module M00168, complete in this genome):
Step 1: Phosphoenolpyruvate + CO2 <=> Oxaloacetate. Orthophosphate + Oxaloacetate <=> H2O + Phosphoenolpyruvate + CO2 (R00345, EC 4.1.1.31). Catalysed by phosphoenolpyruvate carboxylase: D0Z67_11750.
Step 2: Oxaloacetate <=> (S)-Malate. (S)-Malate + NAD+ <=> Oxaloacetate + NADH + H+ (R00342, EC 1.1.1.37). Catalysed by malate dehydrogenase: D0Z67_17780.

Reductive citrate cycle (Arnon-Buchanan cycle) (module M00173, partly present):
Step 1: Acetyl-CoA <=> Pyruvate. 2 Reduced ferredoxin + Acetyl-CoA + CO2 + 2 H+ <=> 2 Oxidized ferredoxin + Pyruvate + CoA (R01196, EC 1.2.7.11). Catalysed by 2-oxoglutarate/2-oxoacid ferredoxin oxidoreductase subunit alpha: D0Z67_16965; 2-oxoglutarate/2-oxoacid ferredoxin oxidoreductase subunit beta: D0Z67_16960.
Step 2: Pyruvate <=> Phosphoenolpyruvate. ATP + Pyruvate + Orthophosphate <=> AMP + Phosphoenolpyruvate + Diphosphate (R00206, EC 2.7.9.1). Catalysed by pyruvate, orthophosphate dikinase: D0Z67_08860.
Step 3: Phosphoenolpyruvate <=> Oxaloacetate. Reaction R00345 (D0Z67_11750), as in step 1 of module M00168.
- Alternative to steps 2-3: Pyruvate <=> Oxaloacetate. ATP + Pyruvate + HCO3- <=> ADP + Orthophosphate + Oxaloacetate (R00344, EC 6.4.1.1). Catalysed by pyruvate carboxylase: D0Z67_28080.
Step 4: Oxaloacetate <=> (S)-Malate. Reaction R00342 (D0Z67_17780), as in step 2 of module M00168.
Step 5: (S)-Malate <=> Fumarate. (S)-Malate <=> Fumarate + H2O (R01082, EC 4.2.1.2). Catalysed by fumarate hydratase, class I: D0Z67_18745; fumarate hydratase, class II: D0Z67_18735.
Step 6: Fumarate <=> Succinate. Quinone + Succinate <=> Hydroquinone + Fumarate (R02164, EC 1.3.5.1). Catalysed by succinate dehydrogenase flavoprotein subunit: D0Z67_17995, D0Z67_26265; succinate dehydrogenase iron-sulfur subunit: D0Z67_17990, D0Z67_26270; succinate dehydrogenase cytochrome b subunit: sdhC (D0Z67_18005), D0Z67_26260; succinate dehydrogenase membrane anchor subunit: D0Z67_18000.
Step 7: Succinate <=> Succinyl-CoA. ATP + Succinate + CoA <=> ADP + Orthophosphate + Succinyl-CoA (R00405, EC 6.2.1.5). Catalysed by succinyl-CoA synthetase alpha subunit: D0Z67_17730; succinyl-CoA synthetase beta subunit: D0Z67_17725.
Step 8: Succinyl-CoA <=> 2-Oxoglutarate. 2 Reduced ferredoxin + Succinyl-CoA + CO2 + 2 H+ <=> 2 Oxidized ferredoxin + 2-Oxoglutarate + CoA (R01197, EC 1.2.7.11, 1.2.7.3). Catalysed by 2-oxoglutarate/2-oxoacid ferredoxin oxidoreductase subunit alpha: D0Z67_16965; 2-oxoglutarate/2-oxoacid ferredoxin oxidoreductase subunit beta: D0Z67_16960.
Step 9: 2-Oxoglutarate <=> Isocitrate. Isocitrate + NADP+ <=> 2-Oxoglutarate + CO2 + NADPH + H+ (R00267, EC 1.1.1.42). Catalysed by isocitrate dehydrogenase: D0Z67_25740.
Step 10: Isocitrate <=> cis-Aconitate. Isocitrate <=> cis-Aconitate + H2O (R01900, EC 4.2.1.3). Catalysed by aconitate hydratase: acnA (D0Z67_22845).
Step 11: cis-Aconitate <=> Citrate. Citrate <=> cis-Aconitate + H2O (R01325, EC 4.2.1.3). Catalysed by aconitate hydratase: acnA.
Step 12: Citrate <=> (3S)-Citryl-CoA. Reaction R01322. No gene is listed for this step.
Step 13: (3S)-Citryl-CoA <=> Oxaloacetate + Acetyl-CoA. Reaction R00354. No gene is listed for this step.

Reductive pentose phosphate cycle (Calvin cycle) (module M00165, partly present):
Step 1: CO2 + D-Ribulose 1,5-bisphosphate <=> 3-Phospho-D-glycerate. Reaction R00024. No gene is listed for this step.
Step 2: 3-Phospho-D-glycerate <=> 3-Phospho-D-glyceroyl phosphate. ATP + 3-Phospho-D-glycerate <=> ADP + 3-Phospho-D-glyceroyl phosphate (R01512, EC 2.7.2.3). Catalysed by phosphoglycerate kinase: pgk (D0Z67_06560).
Step 3: 3-Phospho-D-glyceroyl phosphate <=> D-Glyceraldehyde 3-phosphate. D-Glyceraldehyde 3-phosphate + Orthophosphate + NAD+ <=> 3-Phospho-D-glyceroyl phosphate + NADH + H+ (R01061, EC 1.2.1.12). Catalysed by glyceraldehyde 3-phosphate dehydrogenase (phosphorylating): D0Z67_00365, gap (D0Z67_06565), gap (D0Z67_28460).
Step 4: D-Glyceraldehyde 3-phosphate <=> Glycerone phosphate (R01015, EC 5.3.1.1). Catalysed by triosephosphate isomerase (TIM): D0Z67_06555.
Step 5: D-Glyceraldehyde 3-phosphate + Glycerone phosphate <=> D-Fructose 1,6-bisphosphate. D-Fructose 1,6-bisphosphate <=> Glycerone phosphate + D-Glyceraldehyde 3-phosphate (R01068, EC 4.1.2.13). Catalysed by fructose-bisphosphate aldolase, class II: D0Z67_02220, D0Z67_15450.
Step 6: D-Fructose 1,6-bisphosphate <=> D-Fructose 6-phosphate. D-Fructose 1,6-bisphosphate + H2O <=> D-Fructose 6-phosphate + Orthophosphate (R00762, EC 3.1.3.11). Catalysed by fructose-1,6-bisphosphatase II: glpX (D0Z67_18760).
Step 7: D-Fructose 6-phosphate + D-Glyceraldehyde 3-phosphate <=> D-Erythrose 4-phosphate + D-Xylulose 5-phosphate. Reaction R01067 (D0Z67_06505, D0Z67_24140, D0Z67_24400, D0Z67_25025, D0Z67_25030), as in step 8 of module M00004.
Step 8: D-Erythrose 4-phosphate + Glycerone phosphate <=> Sedoheptulose 1,7-bisphosphate. Sedoheptulose 1,7-bisphosphate <=> Glycerone phosphate + D-Erythrose 4-phosphate (R01829, EC 4.1.2.13). Catalysed by fructose-bisphosphate aldolase, class II: D0Z67_02220, D0Z67_15450.
Step 9: From the product of step 7: D-Erythrose 4-phosphate + D-Fructose 6-phosphate <=> Sedoheptulose 7-phosphate + D-Glyceraldehyde 3-phosphate. Reaction R08575 (tal, D0Z67_23770, D0Z67_23800), as in step 7 of module M00004.
Step 10: From the product of step 8: Sedoheptulose 1,7-bisphosphate <=> Sedoheptulose 7-phosphate. Reaction R01845. No gene is listed for this step.
Step 11: Sedoheptulose 7-phosphate + D-Glyceraldehyde 3-phosphate <=> D-Ribose 5-phosphate + D-Xylulose 5-phosphate. Reaction R01641 (D0Z67_06505, D0Z67_24140, D0Z67_24400, D0Z67_25025, D0Z67_25030), as in step 6 of module M00004.
Step 12: D-Ribose 5-phosphate <=> D-Ribulose 5-phosphate. Reaction R01056 (D0Z67_00920, D0Z67_09560), as in step 5 of module M00004.
Step 13: From the product of step 11: D-Xylulose 5-phosphate <=> D-Ribulose 5-phosphate. Reaction R01529 (rpe), as in step 4 of module M00004.
Step 14: D-Ribulose 5-phosphate <=> D-Ribulose 1,5-bisphosphate. Reaction R01523. No gene is listed for this step.

Lysine degradation, bacteria, L-lysine => glutarate => succinate/acetyl-CoA (module M00957, partly present):
Step 1: L-Lysine <=> 5-Aminopentanamide. L-Lysine + Oxygen <=> 5-Aminopentanamide + CO2 + H2O (R00449, EC 1.13.12.2). Catalysed by lysine 2-monooxygenase: D0Z67_04190.
Step 2: 5-Aminopentanamide <=> 5-Aminopentanoate. 5-Aminopentanamide + H2O <=> 5-Aminopentanoate + Ammonia (R02273, EC 3.5.1.30). Catalysed by 5-aminopentanamidase: D0Z67_04195.
Step 3: 5-Aminopentanoate <=> 5-Oxopentanoate. 5-Aminopentanoate + 2-Oxoglutarate <=> 5-Oxopentanoate + L-Glutamate (R02274, EC 2.6.1.48). Catalysed by 4-aminobutyrate aminotransferase / (S)-3-amino-2-methylpropionate transaminase / 5-aminovalerate transaminase: gabT (D0Z67_21375).
Step 4: 5-Oxopentanoate <=> Glutarate. 5-Oxopentanoate + NAD+ + H2O <=> Glutarate + NADH + H+ (R02401, EC 1.2.1.20). Catalysed by succinate-semialdehyde dehydrogenase / glutarate-semialdehyde dehydrogenase: D0Z67_02870, D0Z67_03130, D0Z67_17600, D0Z67_25340.
Step 5: Glutarate + 2-Oxoglutarate <=> (S)-2-Hydroxyglutarate + Succinate. Reaction R12216. No gene is listed for this step.
Step 6: (S)-2-Hydroxyglutarate <=> 2-Oxoglutarate. (S)-2-Hydroxyglutarate + Quinone <=> 2-Oxoglutarate + Hydroquinone (R12217, EC 1.1.5.13). Catalysed by (S)-2-hydroxyglutarate dehydrogenase: D0Z67_13670.
Step 7: From the product of step 4: Glutarate <=> Glutaryl-CoA. Reaction R13035. No gene is listed for this step.
Step 8: Glutaryl-CoA <=> Crotonoyl-CoA. Glutaryl-CoA + Electron-transferring flavoprotein <=> Crotonoyl-CoA + Reduced electron-transferring flavoprotein + CO2 (R02488, EC 1.3.8.6). Catalysed by glutaryl-CoA dehydrogenase: D0Z67_05645, D0Z67_27060.
Step 9: Crotonoyl-CoA <=> (S)-3-Hydroxybutanoyl-CoA. (S)-3-Hydroxybutanoyl-CoA <=> Crotonoyl-CoA + H2O (R03026, EC 4.2.1.17). Catalysed by enoyl-CoA hydratase: D0Z67_20435; 3-hydroxyacyl-CoA dehydrogenase / enoyl-CoA hydratase / 3-hydroxybutyryl-CoA epimerase: D0Z67_24630.
Step 10: (S)-3-Hydroxybutanoyl-CoA <=> Acetoacetyl-CoA. (S)-3-Hydroxybutanoyl-CoA + NAD+ <=> Acetoacetyl-CoA + NADH + H+ (R01975, EC 1.1.1.35). Catalysed by 3-hydroxyacyl-CoA dehydrogenase / enoyl-CoA hydratase / 3-hydroxybutyryl-CoA epimerase: D0Z67_24630.
Step 11: Acetoacetyl-CoA <=> Acetyl-CoA. 2 Acetyl-CoA <=> CoA + Acetoacetyl-CoA (R00238, EC 2.3.1.16, 2.3.1.9). Catalysed by acetyl-CoA C-acetyltransferase: D0Z67_11480, D0Z67_20135, D0Z67_24625; acetyl-CoA acyltransferase: D0Z67_22970.

Phenylacetate degradation, phenylaxetate => acetyl-CoA/succinyl-CoA (module M00878, partly present):
Step 1: Phenylacetic acid <=> Phenylacetyl-CoA. ATP + Phenylacetic acid + CoA <=> AMP + Diphosphate + Phenylacetyl-CoA (R02539, EC 6.2.1.30). Catalysed by phenylacetate-CoA ligase: paaF (D0Z67_00885).
Step 2: Phenylacetyl-CoA <=> 2-(1,2-Epoxy-1,2-dihydrophenyl)acetyl-CoA. Phenylacetyl-CoA + Oxygen + NADPH + H+ <=> 2-(1,2-Epoxy-1,2-dihydrophenyl)acetyl-CoA + H2O + NADP+ (R09838, EC 1.14.13.149). Catalysed by ring-1,2-phenylacetyl-CoA epoxidase subunit PaaA: D0Z67_14920; ring-1,2-phenylacetyl-CoA epoxidase subunit PaaB: D0Z67_14915; ring-1,2-phenylacetyl-CoA epoxidase subunit PaaC: paaI (D0Z67_14910); ring-1,2-phenylacetyl-CoA epoxidase subunit PaaD: paaJ (D0Z67_14905); ring-1,2-phenylacetyl-CoA epoxidase subunit PaaE: paaK (D0Z67_14900).
Step 3: 2-(1,2-Epoxy-1,2-dihydrophenyl)acetyl-CoA <=> 2-Oxepin-2(3H)-ylideneacetyl-CoA (R09837, EC 5.3.3.18). Catalysed by 2-(1,2-epoxy-1,2-dihydrophenyl)acetyl-CoA isomerase: D0Z67_19125.
Step 4: 2-Oxepin-2(3H)-ylideneacetyl-CoA <=> 3-Oxo-5,6-dehydrosuberyl-CoA semialdehyde. Reaction R09836. No gene is listed for this step.
Step 5: 3-Oxo-5,6-dehydrosuberyl-CoA semialdehyde <=> 3-Oxo-5,6-dehydrosuberyl-CoA. Reaction R09820. No gene is listed for this step.
Step 6: 3-Oxo-5,6-dehydrosuberyl-CoA <=> 5-Carboxy-2-pentenoyl-CoA. 3-Oxo-5,6-dehydrosuberyl-CoA + CoA <=> 5-Carboxy-2-pentenoyl-CoA + Acetyl-CoA (R09839, EC 2.3.1.223). Catalysed by 2-(1,2-epoxy-1,2-dihydrophenyl)acetyl-CoA isomerase: D0Z67_19125.
Step 7: 5-Carboxy-2-pentenoyl-CoA <=> (3S)-3-Hydroxyadipyl-CoA. 5-Carboxy-2-pentenoyl-CoA + H2O <=> (3S)-3-Hydroxyadipyl-CoA (R06942, EC 4.2.1.17). Catalysed by enoyl-CoA hydratase: D0Z67_20435; 3-hydroxyacyl-CoA dehydrogenase / enoyl-CoA hydratase / 3-hydroxybutyryl-CoA epimerase: D0Z67_24630.
Step 8: (3S)-3-Hydroxyadipyl-CoA <=> 3-Oxoadipyl-CoA. (3S)-3-Hydroxyadipyl-CoA + NAD+ <=> 3-Oxoadipyl-CoA + NADH + H+ (R06941, EC 1.1.1.157, 1.1.1.35). Catalysed by 3-hydroxybutyryl-CoA dehydrogenase: D0Z67_04875, D0Z67_14945, D0Z67_18165, D0Z67_20075, D0Z67_24065; 3-hydroxyacyl-CoA dehydrogenase / enoyl-CoA hydratase / 3-hydroxybutyryl-CoA epimerase: D0Z67_24630.
Step 9: 3-Oxoadipyl-CoA <=> Succinyl-CoA. Succinyl-CoA + Acetyl-CoA <=> CoA + 3-Oxoadipyl-CoA (R00829, EC 2.3.1.16). Catalysed by acetyl-CoA acyltransferase: D0Z67_22970.

F420 biosynthesis, archaea (module M00378, partly present):
Step 1: 5-Amino-6-(1-D-ribitylamino)uracil <=> 5-Amino-5-(4-hydroxybenzyl)-6-(D-ribitylimino)-5,6-dihydrouracil. 5-Amino-6-(1-D-ribitylamino)uracil + L-Tyrosine + S-Adenosyl-L-methionine <=> 5-Amino-5-(4-hydroxybenzyl)-6-(D-ribitylimino)-5,6-dihydrouracil + Iminoglycine + L-Methionine + 5'-Deoxyadenosine (R12161, EC 2.5.1.147). Catalysed by FO synthase: D0Z67_12435.
Step 2: 5-Amino-5-(4-hydroxybenzyl)-6-(D-ribitylimino)-5,6-dihydrouracil <=> 7,8-Didemethyl-8-hydroxy-5-deazariboflavin. 5-Amino-5-(4-hydroxybenzyl)-6-(D-ribitylimino)-5,6-dihydrouracil + S-Adenosyl-L-methionine <=> 7,8-Didemethyl-8-hydroxy-5-deazariboflavin + Ammonia + L-Methionine + 5'-Deoxyadenosine (R12162, EC 4.3.1.32). Catalysed by FO synthase: D0Z67_12435.
Step 3: New starting compound: (2S)-2-Phospholactate <=> (2S)-Lactyl-2-diphospho-5'-guanosine. (2S)-2-Phospholactate + GTP <=> (2S)-Lactyl-2-diphospho-5'-guanosine + Diphosphate (R09397, EC 2.7.7.68). Catalysed by 2-phospho-L-lactate/phosphoenolpyruvate guanylyltransferase: cofC (D0Z67_20900).
Step 4: (2S)-Lactyl-2-diphospho-5'-guanosine + 7,8-Didemethyl-8-hydroxy-5-deazariboflavin <=> Coenzyme F420-0. 7,8-Didemethyl-8-hydroxy-5-deazariboflavin + (2S)-Lactyl-2-diphospho-5'-guanosine <=> Coenzyme F420-0 + GMP (R09398, EC 2.7.8.28). Catalysed by LPPG:FO 2-phospho-L-lactate transferase: D0Z67_11255.
Step 5: Coenzyme F420-0 <=> Coenzyme F420-1. Coenzyme F420-0 + GTP + L-Glutamate <=> Coenzyme F420-1 + GDP + Orthophosphate (R09399, EC 6.3.2.31). Catalysed by dehydro coenzyme F420 reductase / coenzyme F420-0:L-glutamate ligase / coenzyme F420-1:gamma-L-glutamate ligase: D0Z67_11260.
Step 6: Coenzyme F420-1 <=> Coenzyme F420. Coenzyme F420-1 + GTP + L-Glutamate <=> Coenzyme F420 + GDP + Orthophosphate (R09400, EC 6.3.2.34). Catalysed by dehydro coenzyme F420 reductase / coenzyme F420-0:L-glutamate ligase / coenzyme F420-1:gamma-L-glutamate ligase: D0Z67_11260.

Semi-phosphorylative Entner-Doudoroff pathway, gluconate => glycerate-3P (module M00308, partly present):
Step 1: D-Gluconic acid <=> 2-Dehydro-3-deoxy-D-gluconate. Reaction R01538. No gene is listed for this step.
Step 2: 2-Dehydro-3-deoxy-D-gluconate <=> 2-Dehydro-3-deoxy-6-phospho-D-gluconate. ATP + 2-Dehydro-3-deoxy-D-gluconate <=> ADP + 2-Dehydro-3-deoxy-6-phospho-D-gluconate (R01541, EC 2.7.1.45). Catalysed by 2-dehydro-3-deoxygluconokinase: D0Z67_18550, D0Z67_25985.
Step 3: 2-Dehydro-3-deoxy-6-phospho-D-gluconate <=> D-Glyceraldehyde 3-phosphate + Pyruvate (R05605, EC 4.1.2.14). Catalysed by 2-dehydro-3-deoxyphosphogluconate aldolase / (4S)-4-hydroxy-2-oxoglutarate aldolase: D0Z67_08215, D0Z67_25995.
Step 4: D-Glyceraldehyde 3-phosphate <=> 3-Phospho-D-glyceroyl phosphate. Reaction R01061 (D0Z67_00365, gap), as in step 3 of module M00165.
Step 5: 3-Phospho-D-glyceroyl phosphate <=> 3-Phospho-D-glycerate. Reaction R01512 (pgk), as in step 2 of module M00165.

Further reactions:
- Acetyl-CoA <=> Malonyl-CoA. ATP + Acetyl-CoA + HCO3- <=> ADP + Orthophosphate + Malonyl-CoA (R00742, EC 6.4.1.2). Catalysed by acetyl-CoA carboxylase biotin carboxyl carrier protein: D0Z67_29180; acetyl-CoA/propionyl-CoA/long-chain acyl-CoA carboxylase, biotin carboxylase, biotin carboxyl carrier protein: D0Z67_18305.
- 3-Hydroxypropionyl-CoA <=> Propenoyl-CoA. 3-Hydroxypropionyl-CoA <=> Propenoyl-CoA + H2O (R03045, EC 4.2.1.17). Catalysed by enoyl-CoA hydratase: D0Z67_20435; 3-hydroxyacyl-CoA dehydrogenase / enoyl-CoA hydratase / 3-hydroxybutyryl-CoA epimerase: D0Z67_24630.
- Propanoyl-CoA <=> (S)-Methylmalonyl-CoA. ATP + Propanoyl-CoA + HCO3- <=> ADP + Orthophosphate + (S)-Methylmalonyl-CoA (R01859, EC 6.4.1.3). Catalysed by acetyl-CoA/propionyl-CoA/long-chain acyl-CoA carboxylase, biotin carboxylase, biotin carboxyl carrier protein: D0Z67_18305; propionyl-CoA/long-chain acyl-CoA carboxylase carboxyl transferase subunit: D0Z67_18330; acyl-CoA carboxylase epsilon subunit: D0Z67_18325.
- (S)-Methylmalonyl-CoA <=> (R)-Methylmalonyl-CoA. (R)-Methylmalonyl-CoA <=> (S)-Methylmalonyl-CoA (R02765, EC 5.1.99.1). Catalysed by methylmalonyl-CoA/ethylmalonyl-CoA epimerase: mce (D0Z67_20130).
- (R)-Methylmalonyl-CoA <=> Succinyl-CoA (R00833, EC 5.4.99.2). Catalysed by methylmalonyl-CoA mutase: D0Z67_22710, D0Z67_22715.
- (2S)-Ethylmalonyl-CoA <=> (2R)-Ethylmalonyl-CoA (R09979, EC 5.1.99.1). Catalysed by methylmalonyl-CoA/ethylmalonyl-CoA epimerase: mce.
- (2R)-Ethylmalonyl-CoA <=> (2S)-Methylsuccinyl-CoA (R09292, EC 5.4.99.63). Catalysed by ethylmalonyl-CoA mutase: D0Z67_24050.
- Oxaloacetate + Acetyl-CoA <=> Citrate. Citrate + CoA <=> Acetyl-CoA + H2O + Oxaloacetate (R00351, EC 2.3.3.1). Catalysed by citrate synthase: D0Z67_10105, D0Z67_12610, D0Z67_22215, D0Z67_22220.
- Isocitrate <=> Oxalosuccinate. Isocitrate + NADP+ <=> Oxalosuccinate + NADPH + H+ (R01899, EC 1.1.1.42). Catalysed by isocitrate dehydrogenase: D0Z67_25740.
- Oxalosuccinate <=> 2-Oxoglutarate. Oxalosuccinate <=> 2-Oxoglutarate + CO2 (R00268, EC 1.1.1.42). Catalysed by isocitrate dehydrogenase: D0Z67_25740.
- 2-Oxoglutarate <=> L-Glutamate. L-Glutamate + NADP+ + H2O <=> 2-Oxoglutarate + Ammonia + NADPH + H+ (R00248, EC 1.4.1.13). Catalysed by glutamate synthase (NADPH) large chain: D0Z67_06950; glutamate synthase (NADPH) small chain: D0Z67_06705, D0Z67_06945.
- Glycine <=> L-Serine. 5,10-Methylenetetrahydrofolate + Glycine + H2O <=> Tetrahydrofolate + L-Serine (R00945, EC 2.1.2.1). Catalysed by glycine hydroxymethyltransferase: D0Z67_17875, D0Z67_19985, D0Z67_20490.
- D-Glycerate <=> 2-Phospho-D-glycerate. D-Glycerate + ATP <=> 2-Phospho-D-glycerate + ADP (R08572, EC 2.7.1.165). Catalysed by glycerate 2-kinase: D0Z67_24020.
- 2-Phospho-D-glycerate <=> Phosphoenolpyruvate. 2-Phospho-D-glycerate <=> Phosphoenolpyruvate + H2O (R00658, EC 4.2.1.11). Catalysed by enolase 1/2/3: D0Z67_11575.
- trans-Cinnamate <=> cis-3-(3-Carboxyethenyl)-3,5-cyclohexadiene-1,2-diol. trans-Cinnamate + Oxygen + NADH + H+ <=> cis-3-(3-Carboxyethenyl)-3,5-cyclohexadiene-1,2-diol + NAD+ (R06783, EC 1.14.12.19). Catalysed by 3-phenylpropionate/trans-cinnamate dioxygenase ferredoxin reductase component: D0Z67_07370, D0Z67_08810; 3-phenylpropionate/trans-cinnamate dioxygenase ferredoxin component: D0Z67_03925, D0Z67_06445.
- trans-3-Hydroxycinnamate <=> trans-2,3-Dihydroxycinnamate. trans-3-Hydroxycinnamate + Oxygen + NADH + H+ <=> trans-2,3-Dihydroxycinnamate + H2O + NAD+ (R06787, EC 1.14.13.127). Catalysed by 3-(3-hydroxy-phenyl)propionate hydroxylase: D0Z67_21915.
- Acetate <=> Acetyl-CoA. ATP + Acetate + CoA <=> AMP + Diphosphate + Acetyl-CoA (R00235, EC 6.2.1.1). Catalysed by acetyl-CoA synthetase: acs (D0Z67_15890), D0Z67_23485.
- 10-Formyltetrahydrofolate <=> 5,10-Methenyltetrahydrofolate. 5,10-Methenyltetrahydrofolate + H2O <=> 10-Formyltetrahydrofolate + H+ (R01655, EC 3.5.4.9). Catalysed by methylenetetrahydrofolate dehydrogenase (NADP+) / methenyltetrahydrofolate cyclohydrolase: D0Z67_17765.
- 5,10-Methenyltetrahydrofolate <=> 5,10-Methylenetetrahydrofolate. 5,10-Methylenetetrahydrofolate + NADP+ <=> 5,10-Methenyltetrahydrofolate + NADPH (R01220, EC 1.5.1.5). Catalysed by methylenetetrahydrofolate dehydrogenase (NADP+) / methenyltetrahydrofolate cyclohydrolase: D0Z67_17765.
- 5,10-Methylenetetrahydrofolate <=> 5-Methyltetrahydrofolate. 5-Methyltetrahydrofolate + NAD+ <=> 5,10-Methylenetetrahydrofolate + NADH + H+ (R07168, EC 1.5.1.54). Catalysed by methylenetetrahydrofolate reductase (NADH): metF (D0Z67_07355), D0Z67_23980.
- (2R)-3-Sulfolactate <=> 3-Sulfopyruvate. (2R)-3-Sulfolactate + NAD+ <=> 3-Sulfopyruvate + NADH + H+ (R07136, EC 1.1.1.37). Catalysed by malate dehydrogenase: D0Z67_17780.
- D-Galactonate <=> 2-Dehydro-3-deoxy-D-galactonate. D-Galactonate <=> 2-Dehydro-3-deoxy-D-galactonate + H2O (R03033, EC 4.2.1.6). Catalysed by galactonate dehydratase: D0Z67_08605, D0Z67_26000.
- 5-Carboxymethyl-2-hydroxymuconate <=> 5-Carboxy-2-oxohept-3-enedioate (R04379, EC 5.3.3.10). Catalysed by 5-carboxymethyl-2-hydroxymuconate isomerase: D0Z67_23960.
- 3-Oxopropanoate <=> Acetyl-CoA. 3-Oxopropanoate + CoA + NAD+ <=> Acetyl-CoA + CO2 + NADH + H+ (R00705, EC 1.2.1.18, 1.2.1.27). Catalysed by malonate-semialdehyde dehydrogenase (acetylating) / methylmalonate-semialdehyde dehydrogenase: mmsA (D0Z67_10060).
- 3-Oxopropanoate <=> Acetyl-CoA. 3-Oxopropanoate + CoA + NADP+ <=> Acetyl-CoA + CO2 + NADPH + H+ (R00706, EC 1.2.1.18). Catalysed by malonate-semialdehyde dehydrogenase (acetylating) / methylmalonate-semialdehyde dehydrogenase: mmsA.
- D-Fructose 6-phosphate <=> D-Fructose 1,6-bisphosphate. ATP + D-Fructose 6-phosphate <=> ADP + D-Fructose 1,6-bisphosphate (R00756, EC 2.7.1.11). Catalysed by ATP-dependent phosphofructokinase / diphosphate-dependent phosphofructokinase: D0Z67_03180, D0Z67_07435, D0Z67_20250.
- 2-Oxo-2,3-dihydrofuran-5-acetate <=> 3-Oxoadipate. 2-Oxo-2,3-dihydrofuran-5-acetate + H2O <=> 3-Oxoadipate (R02991, EC 3.1.1.24). Catalysed by 3-oxoadipate enol-lactonase: D0Z67_01755, D0Z67_26725; 3-oxoadipate enol-lactonase / 4-carboxymuconolactone decarboxylase: D0Z67_23705.
- Thiosulfate <=> Tetrathionate. 2 Thiosulfate + Decylubiquinone <=> Tetrathionate + Decylubiquinol (R07177, EC 1.8.5.2). Catalysed by thiosulfate dehydrogenase (quinone) large subunit: D0Z67_17630.
- (Z)-But-2-ene-1,2,3-tricarboxylate <=> (2S,3R)-3-Hydroxybutane-1,2,3-tricarboxylate. (2S,3R)-3-Hydroxybutane-1,2,3-tricarboxylate <=> (Z)-But-2-ene-1,2,3-tricarboxylate + H2O (R04425, EC 4.2.1.99). Catalysed by aconitate hydratase A / 2-methylisocitrate dehydratase: acnA.
- Acetaldehyde <=> Acetate. Acetaldehyde + NAD+ + H2O <=> Acetate + NADH + H+ (R00710, EC 1.2.1.3). Catalysed by aldehyde dehydrogenase (NAD+): D0Z67_16060, D0Z67_18250, D0Z67_25610.
- Acetaldehyde <=> Acetate. Acetaldehyde + NADP+ + H2O <=> Acetate + NADPH + H+ (R00711, EC 1.2.1.-). Catalysed by aldehyde dehydrogenase: D0Z67_02670.
- Glycolate <=> Glyoxylate. Glycolate + Oxygen <=> Glyoxylate + Hydrogen peroxide (R00475, EC 1.1.3.15). Catalysed by glycolate dehydrogenase FAD-linked subunit: D0Z67_10775.
- Glycolate <=> Glyoxylate. Glycolate + Acceptor <=> Glyoxylate + Reduced acceptor (R00476, EC 1.1.99.14). Catalysed by glycolate dehydrogenase FAD-linked subunit: D0Z67_10775.
- Fumarate + Acetoacetate <=> 4-Fumarylacetoacetate. Acetoacetate + Fumarate <=> 4-Fumarylacetoacetate + H2O (R01364, EC 3.7.1.2). Catalysed by fumarylacetoacetase: fahA (D0Z67_16875).
- (S)-Malate <=> Glyoxylate. (S)-Malate + CoA <=> Acetyl-CoA + H2O + Glyoxylate (R00472, EC 2.3.3.9). Catalysed by malate synthase: D0Z67_23630.
- Pyruvate <=> Phosphoenolpyruvate. ATP + Pyruvate <=> ADP + Phosphoenolpyruvate (R00200, EC 2.7.1.40). Catalysed by pyruvate kinase: pyk (D0Z67_06890), pyk (D0Z67_20235).
- 3-Phosphonopyruvate <=> Phosphonoacetaldehyde. 3-Phosphonopyruvate <=> Phosphonoacetaldehyde + CO2 (R04053, EC 4.1.1.82). Catalysed by phosphonopyruvate decarboxylase: aepY (D0Z67_12190).
- Phosphoenolpyruvate <=> Enolpyruvoyl-2-diphospho-5'-guanosine. Phosphoenolpyruvate + GTP <=> Enolpyruvoyl-2-diphospho-5'-guanosine + Diphosphate (R12646, EC 2.7.7.105). Catalysed by 2-phospho-L-lactate/phosphoenolpyruvate guanylyltransferase: cofC.
- Enolpyruvoyl-2-diphospho-5'-guanosine + 7,8-Didemethyl-8-hydroxy-5-deazariboflavin <=> Dehydro coenzyme F420-0. Enolpyruvoyl-2-diphospho-5'-guanosine + 7,8-Didemethyl-8-hydroxy-5-deazariboflavin <=> GMP + Dehydro coenzyme F420-0 (R12648, EC 2.7.8.28). Catalysed by LPPG:FO 2-phospho-L-lactate transferase: D0Z67_11255.
- Dehydro coenzyme F420-0 <=> Coenzyme F420-0. Coenzyme F420-0 + FMN <=> Dehydro coenzyme F420-0 + Reduced FMN (R12720, EC 1.3.8.17). Catalysed by dehydro coenzyme F420 reductase / coenzyme F420-0:L-glutamate ligase / coenzyme F420-1:gamma-L-glutamate ligase: D0Z67_11260.
- Pyruvate <=> Acetyl-CoA. Pyruvate + CoA + NAD+ <=> Acetyl-CoA + CO2 + NADH + H+ (R00209, EC 1.2.1.104). Catalysed by pyruvate dehydrogenase E1 component: aceE (D0Z67_07775), aceE (D0Z67_08490); dihydrolipoyl dehydrogenase: lpdA (D0Z67_07760); pyruvate dehydrogenase E2 component (dihydrolipoyllysine-residue acetyltransferase): sucB (D0Z67_07765).
- Succinate semialdehyde <=> Succinate. Succinate semialdehyde + NAD+ + H2O <=> Succinate + NADH + H+ (R00713, EC 1.2.1.16). Catalysed by succinate-semialdehyde dehydrogenase / glutarate-semialdehyde dehydrogenase: D0Z67_02870, D0Z67_03130, D0Z67_17600, D0Z67_25340.
- Succinate semialdehyde <=> Succinate. Succinate semialdehyde + NADP+ + H2O <=> Succinate + NADPH + H+ (R00714, EC 1.2.1.16, 1.2.1.79). Catalysed by succinate-semialdehyde dehydrogenase / glutarate-semialdehyde dehydrogenase: D0Z67_02870, D0Z67_03130, D0Z67_17600, D0Z67_25340.
- (S)-3-Hydroxybutanoyl-CoA <=> Acetoacetyl-CoA. (S)-3-Hydroxybutanoyl-CoA + NADP+ <=> Acetoacetyl-CoA + NADPH + H+ (R01976, EC 1.1.1.157). Catalysed by 3-hydroxybutyryl-CoA dehydrogenase: D0Z67_04875, D0Z67_14945, D0Z67_18165, D0Z67_20075, D0Z67_24065.
- Oxaloacetate <=> Phosphoenolpyruvate. GTP + Oxaloacetate <=> GDP + Phosphoenolpyruvate + CO2 (R00431, EC 4.1.1.32). Catalysed by phosphoenolpyruvate carboxykinase (GTP): D0Z67_18520.
- Oxaloacetate <=> Phosphoenolpyruvate. ITP + Oxaloacetate <=> IDP + Phosphoenolpyruvate + CO2 (R00726, EC 4.1.1.32). Catalysed by phosphoenolpyruvate carboxykinase (GTP): D0Z67_18520.
- Adipate semialdehyde <=> Adipate. Adipate semialdehyde + NADP+ + H2O <=> Adipate + NADPH + H+ (R05099, EC 1.2.1.4). Catalysed by NADP-dependent aldehyde dehydrogenase: D0Z67_06320.
